# Fatty acid metabolism - Fusobacterium animalis 4_8
KEGG pathway fus01212
Organism: Fusobacterium animalis 4_8 (Prokaryotes > Bacteria > Fusobacteriota > Fusobacterium)
The steps and any description are KEGG's general ones. This genome's genes are matched to them by orthology.
Only part of this genome's gene assignments is listed here.
Class: Pathway map

Reactions
- But-2-enoyl-[acyl-carrier protein] => Butyryl-[acp]. Butyryl-[acp] + NAD+ <=> But-2-enoyl-[acyl-carrier protein] + NADH + H+ (R04429, EC 1.3.1.9). Catalysed by enoyl-[acyl-carrier protein] reductase II: HMPREF0409_01283.
- trans-Hex-2-enoyl-[acp] => Hexanoyl-[acp]. Hexanoyl-[acp] + NAD+ <=> trans-Hex-2-enoyl-[acp] + NADH + H+ (R04955, EC 1.3.1.9). Catalysed by enoyl-[acyl-carrier protein] reductase II: HMPREF0409_01283.
- trans-Oct-2-enoyl-[acp] => Octanoyl-[acp]. Octanoyl-[acp] + NAD+ <=> trans-Oct-2-enoyl-[acp] + NADH + H+ (R04958, EC 1.3.1.9). Catalysed by enoyl-[acyl-carrier protein] reductase II: HMPREF0409_01283.
- trans-Dec-2-enoyl-[acp] => Decanoyl-[acp]. Decanoyl-[acp] + NAD+ <=> trans-Dec-2-enoyl-[acp] + NADH + H+ (R04961, EC 1.3.1.9). Catalysed by enoyl-[acyl-carrier protein] reductase II: HMPREF0409_01283.
- trans-Dodec-2-enoyl-[acp] => Dodecanoyl-[acyl-carrier protein]. Dodecanoyl-[acyl-carrier protein] + NAD+ <=> trans-Dodec-2-enoyl-[acp] + NADH + H+ (R04724, EC 1.3.1.9). Catalysed by enoyl-[acyl-carrier protein] reductase II: HMPREF0409_01283.
- trans-Tetradec-2-enoyl-[acp] => Tetradecanoyl-[acp]. Tetradecanoyl-[acp] + NAD+ <=> trans-Tetradec-2-enoyl-[acp] + NADH + H+ (R04966, EC 1.3.1.9). Catalysed by enoyl-[acyl-carrier protein] reductase II: HMPREF0409_01283.
- trans-Hexadec-2-enoyl-[acp] => Hexadecanoyl-[acp]. Hexadecanoyl-[acp] + NAD+ <=> trans-Hexadec-2-enoyl-[acp] + NADH + H+ (R04969, EC 1.3.1.9). Catalysed by enoyl-[acyl-carrier protein] reductase II: HMPREF0409_01283.
- 3-Oxohexanoyl-CoA <=> Butanoyl-CoA + Acetyl-CoA. Acetyl-CoA + Butanoyl-CoA <=> CoA + 3-Oxohexanoyl-CoA (R01177, EC 2.3.1.9). Catalysed by acetyl-CoA C-acetyltransferase: HMPREF0409_02366.
- Acetoacetyl-CoA <=> Acetyl-CoA. 2 Acetyl-CoA <=> CoA + Acetoacetyl-CoA (R00238, EC 2.3.1.9). Catalysed by acetyl-CoA C-acetyltransferase: HMPREF0409_02366.
- Acetyl-CoA => Malonyl-CoA. ATP + Acetyl-CoA + HCO3- <=> ADP + Orthophosphate + Malonyl-CoA (R00742, EC 6.4.1.2). Catalysed by acetyl-CoA carboxylase carboxyl transferase subunit alpha: HMPREF0409_01573; acetyl-CoA carboxylase carboxyl transferase subunit beta: HMPREF0409_01574.
- (2E)-Octadecenoyl-[acp] => Octadecanoyl-[acyl-carrier protein]. (2E)-Octadecenoyl-[acp] + NADH + H+ <=> Octadecanoyl-[acyl-carrier protein] + NAD+ (R07765, EC 1.3.1.9). Catalysed by enoyl-[acyl-carrier protein] reductase II: HMPREF0409_01283.

Modules complete in this genome
- Fatty acid biosynthesis, elongation (M00083)
